One subsystem of Lactobacillus salivarius strain CICC 23174 (Tjmoutinho/Lactobacillus), a genome-scale metabolic model of Ligilactobacillus salivarius: 13 reactions and 15 genes.
The model file names no subsystems; reactions are grouped by the subsystem or pathway that their identifiers have in BiGG, VMH, KEGG or MetaCyc, so a group may be only a fragment of its pathway.

- ATP + D-Ribose ⇌ ADP + H+ + ribose-5-phosphate in the cytosol. ATP:D-ribose 5-phosphotransferase (EC 2.7.1.15), encoded by 1624__SBML_DOT'SBML_DOT__peg_._85.
- ATP + ribose-5-phosphate ⇌ AMP + H+ + PRPP in the cytosol. ATP:D-ribose-5-phosphate diphosphotransferase (EC 2.7.6.1), encoded by 1624__SBML_DOT'SBML_DOT__peg_._181 or 1624__SBML_DOT'SBML_DOT__peg_._555.
- Glyceraldehyde3-phosphate + Sedoheptulose7-phosphate ⇌ ribose-5-phosphate + D-Xylulose5-phosphate in the cytosol. Sedoheptulose-7-phosphate:D-glyceraldehyde-3-phosphate glycolaldehyde transferase (EC 2.2.1.1), encoded by 1624__SBML_DOT'SBML_DOT__peg_._1731.
- Ribose 1-phosphate ⇌ ribose-5-phosphate in the cytosol. D-Ribose 1,5-phosphomutase (EC 5.4.2.2, 5.4.2.7), encoded by 1624__SBML_DOT'SBML_DOT__peg_._871.
- D-Ribulose5-phosphate ⇌ D-Xylulose5-phosphate in the cytosol. D-Ribulose-5-phosphate 3-epimerase (EC 5.1.3.1), encoded by 1624__SBML_DOT'SBML_DOT__peg_._1837.
- Phosphate + D-Xylulose5-phosphate → H2O + Glyceraldehyde3-phosphate + Acetylphosphate in the cytosol. D-Xylulose 5-phosphate D-glyceraldehyde-3-phosphate-lyase (adding phosphate; acetyl-phosphate-forming) (EC 4.1.2.22, 4.1.2.9), encoded by 1624__SBML_DOT'SBML_DOT__peg_._1739 or 1624__SBML_DOT'SBML_DOT__peg_._656.
- Glyceraldehyde3-phosphate + Sedoheptulose7-phosphate ⇌ D-fructose-6-phosphate + D-Erythrose4-phosphate in the cytosol. sedoheptulose-7-phosphate:D-glyceraldehyde-3-phosphate glyceronetransferase (EC 2.2.1.2), encoded by 1624__SBML_DOT'SBML_DOT__peg_._1668 or 1624__SBML_DOT'SBML_DOT__peg_._1732.
- ATP + 2-keto-3-deoxygluconate ⇌ ADP + H+ + 2-Keto-3-deoxy-6-phosphogluconate in the cytosol. ATP:2-dehydro-3-deoxy-D-gluconate 6-phosphotransferase (EC 2.7.1.178, 2.7.1.45), encoded by 1624__SBML_DOT'SBML_DOT__peg_._583.
- ATP + Glycerate ⇌ ADP + H+ + 2-Phospho-D-glycerate in the cytosol. ATP:(R)-glycerate 2-phosphotransferase (EC 2.7.1.-, 2.7.1.165, 2.7.1.31), encoded by 1624__SBML_DOT'SBML_DOT__peg_._504.
- ADP + H+ + deoxyribose-5-phosphate ⇌ ATP + Thyminose in the cytosol. Deoxyribokinase (EC 2.7.1.15), encoded by 1624__SBML_DOT'SBML_DOT__peg_._85.
- NADP + beta-D-Glucose 6-phosphate ⇌ NADPH + H+ + 6-phospho-D-glucono-1-5-lactone in the cytosol. beta-D-Glucose-6-phosphate:NADP+ 1-oxoreductase (EC 1.1.1.49), encoded by 1624__SBML_DOT'SBML_DOT__peg_._39.
- H2O + 6-phospho-D-glucono-1-5-lactone → H+ + 6-Phospho-D-gluconate in the cytosol. 6-Phospho-D-glucono-1,5-lactone lactonohydrolase (EC 3.1.1.31), encoded by 1624__SBML_DOT'SBML_DOT__peg_._990.
- NADP + 6-Phospho-D-gluconate → NADPH + CO2 + D-Ribulose5-phosphate in the cytosol. 6-Phospho-D-gluconate:NADP+ 2-oxidoreductase (decarboxylating) (EC 1.1.1.351, 1.1.1.44), encoded by 1624__SBML_DOT'SBML_DOT__peg_._1468.

Genes: 1624__SBML_DOT'SBML_DOT__peg_._85, 1624__SBML_DOT'SBML_DOT__peg_._583, 1624__SBML_DOT'SBML_DOT__peg_._1837, 1624__SBML_DOT'SBML_DOT__peg_._504, 1624__SBML_DOT'SBML_DOT__peg_._990, 1624__SBML_DOT'SBML_DOT__peg_._1668, 1624__SBML_DOT'SBML_DOT__peg_._1732, 1624__SBML_DOT'SBML_DOT__peg_._181, 1624__SBML_DOT'SBML_DOT__peg_._555, 1624__SBML_DOT'SBML_DOT__peg_._1468, 1624__SBML_DOT'SBML_DOT__peg_._1739, 1624__SBML_DOT'SBML_DOT__peg_._656, 1624__SBML_DOT'SBML_DOT__peg_._1731, 1624__SBML_DOT'SBML_DOT__peg_._39, 1624__SBML_DOT'SBML_DOT__peg_._871

Subsystem: Pentose phosphate pathway